A KEGG organism pathway
Organism: Rickettsia prowazekii RpGvF24 (Prokaryotes > Bacteria > Alphaproteobacteria > Rickettsia)
The steps and any description are KEGG's general ones. This genome's genes are matched to them by orthology.

Reaction sequence 1:
Step 1: Acetyl-CoA <=> Acetyl phosphate. Acetyl-CoA + Orthophosphate <=> CoA + Acetyl phosphate (R00230, EC 2.3.1.8). Catalysed by phosphate acetyltransferase: MA7_00525.
Step 2: Acetyl phosphate <=> Acetate. ATP + Acetate <=> ADP + Acetyl phosphate (R00315, EC 2.7.2.1). Catalysed by acetate kinase: MA7_00530.

Reaction sequence 2 (genes listed for only part of it):
Step 1: Acetyl-CoA => Pyruvate. Reaction R01196 or R10866. No gene is listed for this step.
Step 2: Pyruvate => Phosphoenolpyruvate. ATP + Pyruvate + Orthophosphate <=> AMP + Phosphoenolpyruvate + Diphosphate (R00206, EC 2.7.9.1). Catalysed by pyruvate, orthophosphate dikinase: MA7_02370.
Step 3: Phosphoenolpyruvate => Oxaloacetate. Reaction R00345. No gene is listed for this step.
Step 4: Oxaloacetate => (S)-Malate. (S)-Malate + NAD+ <=> Oxaloacetate + NADH + H+ (R00342, EC 1.1.1.37). Catalysed by malate dehydrogenase: MA7_01825.
Step 5: (S)-Malate <=> Fumarate. (S)-Malate <=> Fumarate + H2O (R01082, EC 4.2.1.2). Catalysed by fumarate hydratase, class II: fumC (MA7_03185).
Step 6: Fumarate <=> Succinate. Quinone + Succinate <=> Hydroquinone + Fumarate (R02164, EC 1.3.5.1). Catalysed by succinate dehydrogenase flavoprotein subunit: sdhA (MA7_00620); succinate dehydrogenase iron-sulfur subunit: sdhB (MA7_00205); succinate dehydrogenase cytochrome b subunit: MA7_00610; succinate dehydrogenase membrane anchor subunit: MA7_00615.
Step 7: Succinate => Succinyl-CoA. ATP + Succinate + CoA <=> ADP + Orthophosphate + Succinyl-CoA (R00405, EC 6.2.1.5). Catalysed by succinyl-CoA synthetase alpha subunit: MA7_02095; succinyl-CoA synthetase beta subunit: sucC (MA7_02100).
Step 8: Succinyl-CoA => 2-Oxoglutarate. Reaction R01197. No gene is listed for this step.
Step 9: 2-Oxoglutarate => Isocitrate. Isocitrate + NADP+ <=> 2-Oxoglutarate + CO2 + NADPH + H+ (R00267, EC 1.1.1.42). Catalysed by isocitrate dehydrogenase: MA7_01290.
Step 10: Isocitrate => cis-Aconitate. Isocitrate <=> cis-Aconitate + H2O (R01900, EC 4.2.1.3). Catalysed by aconitate hydratase A / 2-methylisocitrate dehydratase: MA7_03865.
Step 11: cis-Aconitate => Citrate. Citrate <=> cis-Aconitate + H2O (R01325, EC 4.2.1.3). Catalysed by aconitate hydratase A / 2-methylisocitrate dehydratase: MA7_03865.
Step 12: Citrate => (3S)-Citryl-CoA. Reaction R01322. No gene is listed for this step.
Step 13: (3S)-Citryl-CoA => Oxaloacetate + Acetyl-CoA. Reaction R00354. No gene is listed for this step.

Further reactions:
* Acetoacetyl-CoA => Acetyl-CoA. 2 Acetyl-CoA <=> CoA + Acetoacetyl-CoA (R00238, EC 2.3.1.9). Catalysed by acetyl-CoA C-acetyltransferase: MA7_03560.
* 10-Formyltetrahydrofolate => 5,10-Methenyltetrahydrofolate. 5,10-Methenyltetrahydrofolate + H2O <=> 10-Formyltetrahydrofolate + H+ (R01655, EC 3.5.4.9). Catalysed by methylenetetrahydrofolate dehydrogenase (NADP+) / methenyltetrahydrofolate cyclohydrolase: MA7_02475.
* 5,10-Methenyltetrahydrofolate => 5,10-Methylenetetrahydrofolate. 5,10-Methylenetetrahydrofolate + NADP+ <=> 5,10-Methenyltetrahydrofolate + NADPH (R01220, EC 1.5.1.5). Catalysed by methylenetetrahydrofolate dehydrogenase (NADP+) / methenyltetrahydrofolate cyclohydrolase: MA7_02475.

The pathway described above: Carbon fixation pathways in prokaryotes - Rickettsia prowazekii RpGvF24
KEGG pathway rpv00720
Class: Metabolism > Energy metabolism

Modules complete in this genome:
* Phosphate acetyltransferase-acetate kinase pathway, acetyl-CoA => acetate (M00579)
